One subsystem of Citrobacter sp. 30_2 (cgj-tang/MAMBO_MCMC_run), a genome-scale metabolic model of Citrobacter sp.: 22 reactions and 22 genes.
The model file names no subsystems; reactions are grouped by the subsystem or pathway that their identifiers have in BiGG, VMH, KEGG or MetaCyc, so a group may be only a fragment of its pathway.

1. acyl-CoA dehydrogenase (Isobutiryl-CoA), EC 1.3.8.1
   2 isobutyryl-CoA(4-) + O2 → 2 2-Methylprop-2-enoyl-CoA + 2 H2O  (cytosol)
   Genes: 0000000.0.peg.25 [g78]

2. dihydroxy-acid dehydratase (2,3-dihydroxy-3-methylbutanoate), EC 4.2.1.9
   (R)-2,3-Dihydroxy-3-methylbutanoate → 3-methyl-2-oxobutanoate + H2O  (cytosol)
   Genes: 469595.3.peg.4607 [g374]

3. 3-methyl-2-oxobutanoate synthase, EC 2.3.3.13, 4.1.3.12
   3-Carboxy-3-hydroxy-4-methylpentanoate + CoA + H+ ⇌ 3-methyl-2-oxobutanoate + Acetyl-CoA + H2O  (cytosol)
   Genes: 469595.3.peg.3387 [g23]

4. valine transaminase, EC 2.6.1.42
   2-Oxoglutarate + L-valine ⇌ 3-methyl-2-oxobutanoate + L-glutamate(1-)  (cytosol)
   Genes: 469595.3.peg.4606 [g719]

5. Valine-pyruvate aminotransferase, reversible, EC 2.6.1.66
   pyruvate + L-valine ⇌ 3-methyl-2-oxobutanoate + L-alanine  (cytosol)
   Genes: 469595.3.peg.3792 [g1230]

6. isoleucine transaminase, EC 2.6.1.42
   2-Oxoglutarate + L-isoleucine ⇌ 3-methyl-2-oxopentanoate + L-glutamate(1-)  (cytosol)
   Genes: 469595.3.peg.4606 [g719]

7. leucine transaminase, EC 2.6.1.6
   2-Oxoglutarate + L-leucine ⇌ 4-methyl-2-oxopentanoate + L-glutamate(1-)  (cytosol)
   Genes: 469595.3.peg.4606 [g719]

8. 3-isopropylmalate dehydrogenase (EC 1.1.1.85)
   3-Carboxy-2-hydroxy-4-methylpentanoate + NAD+ ⇌ 3-Carboxy-4-methyl-2-oxopentanoate + H+ + NADH  (cytosol)
   Genes: 469595.3.peg.3386 [g727]

9. 2-Oxo-4-methyl-3-carboxypentanoate decarboxylation, EC 1.1.1.85
   3-Carboxy-4-methyl-2-oxopentanoate + H+ → 4-methyl-2-oxopentanoate + CO2  (cytosol)

10. 3-isopropylmalate dehydratase, EC 4.2.1.33
   3-Carboxy-2-hydroxy-4-methylpentanoate ⇌ 2-Isopropylmaleate + H2O  (cytosol)
   Genes: 469595.3.peg.3384 [g728] and 469595.3.peg.3385 [g729]

11. 2-isopropylmalate hydratase, EC 4.2.1.33
   2-Isopropylmaleate + H2O ⇌ 3-Carboxy-3-hydroxy-4-methylpentanoate  (cytosol)
   Genes: 0000000.0.peg.3384 [g730] and 0000000.0.peg.3385 [g731]

12. ketol-acid reductoisomerase (2,3-dihydroxy-3-methylbutanoate), EC 1.1.1.86
   (R)-2,3-Dihydroxy-3-methylbutanoate + NADP+ ⇌ (S)-2-Acetolactate + H+ + NADPH  (cytosol)
   Genes: 469595.3.peg.4611 [g733]

13. (S)-2-Acetolactate isomerase, EC 5.4.99.3, 1.1.1.86
   (S)-2-Acetolactate ⇌ 2-Oxo-3-hydroxyisovalerate  (cytosol)
   Genes: 0000000.0.peg.4611 [g6]

14. ketol-acid reductoisomerase (2,3-dihydroxy-3-methylbutanoate), EC 1.1.1.86
   (R)-2,3-Dihydroxy-3-methylbutanoate + NADP+ ⇌ 2-Oxo-3-hydroxyisovalerate + H+ + NADPH  (cytosol)
   Genes: 469595.3.peg.4611 [g733]

15. methylmalonate-semialdehyde dehydrogenase, EC 1.2.1.27
   2-methyl-3-oxopropanoate + CoA + NAD+ → CO2 + NADH + Propanoyl-CoA  (cytosol)
   Genes: 0000000.0.peg.2452 [g816]

16. L-threonine deaminase, EC 4.3.1.19
   L-threonine → 2-Oxobutanoate + Ammonium  (cytosol)
   Genes: 469595.3.peg.2928 [g1149] or 469595.3.peg.4608 [g1150]

17. (S)-2-Aceto-2-hydroxybutanoate pyruvate-lyase (carboxylating), EC 2.2.1.6
   2-Oxobutanoate + Hydroxy ethyl Thiamin diphosphate ⇌ (S)-2-Aceto-2-hydroxybutanoate + Thiamine diphosphate  (cytosol)
   Genes: (469595.3.peg.3389 [g68] and 469595.3.peg.3390 [g69]) or (469595.3.peg.3905 [g70] and 469595.3.peg.3906 [g71]) or (469595.3.peg.4604 [g72] and 469595.3.peg.4605 [g73])

18. (S)-2-Aceto-2-hydroxybutanoate isomerase, EC 1.1.1.86, 5.4.99.3
   (S)-2-Aceto-2-hydroxybutanoate ⇌ (R)-3-Hydroxy-3-methyl-2-oxopentanoate  (cytosol)
   Genes: 0000000.0.peg.4611 [g6]

19. (R)-2,3-Dihydroxy-3-methylpentanoate:NADP+ oxidoreductase, EC 1.1.1.86
   (R)-2,3-Dihydroxy-3-methylpentanoate + NADP+ ⇌ (R)-3-Hydroxy-3-methyl-2-oxopentanoate + H+ + NADPH  (cytosol)
   Genes: 0000000.0.peg.4611 [g6]

20. ketol-acid reductoisomerase (2-Acetolactate), EC 1.1.1.86
   (S)-2-Aceto-2-hydroxybutanoate + H+ + NADPH ⇌ (R)-2,3-Dihydroxy-3-methylpentanoate + NADP+  (cytosol)
   Genes: 469595.3.peg.4611 [g733]

21. Dihydroxy-acid dehydratase (2,3-dihydroxy-3-methylpentanoate), EC 4.2.1.9
   (R)-2,3-Dihydroxy-3-methylpentanoate → 3-methyl-2-oxopentanoate + H2O  (cytosol)
   Genes: 469595.3.peg.4607 [g374]

22. Lipoamide synthase, EC 1.2.4.1
   S-Acetyldihydrolipoamide + Thiamine diphosphate → Hydroxy ethyl Thiamin diphosphate + lipoamide  (cytosol)
   Genes: 0000000.0.peg.3426 [g756]

Subsystem: Valine, leucine, and isoleucine metabolism